A KEGG organism pathway
Organism: Campylobacter curvus (Prokaryotes > Bacteria > Campylobacterota > Campylobacter) (part 1 of 5)
The steps and any description are KEGG's general ones. This genome's genes are matched to them by orthology.

[Reaction sequence 1]
Step 1: Acetyl-[acyl-carrier protein] + Malonyl-[acyl-carrier protein] <=> Acetoacetyl-[acp]. Acetyl-[acyl-carrier protein] + Malonyl-[acyl-carrier protein] <=> Acetoacetyl-[acp] + CO2 + Acyl-carrier protein (R04355, EC 2.3.1.179, 2.3.1.41). Catalysed by 3-oxoacyl-[acyl-carrier-protein] synthase I: CCV52592_1166; 3-oxoacyl-[acyl-carrier-protein] synthase II: CCV52592_1163, fabF (CCV52592_1911).
Step 2: Acetoacetyl-[acp] <=> (3R)-3-Hydroxybutanoyl-[acyl-carrier protein]. (3R)-3-Hydroxybutanoyl-[acyl-carrier protein] + NADP+ <=> Acetoacetyl-[acp] + NADPH + H+ (R04533, EC 1.1.1.100). Catalysed by 3-oxoacyl-[acyl-carrier protein] reductase: fabG (CCV52592_1043), CCV52592_1164.
Step 3: (3R)-3-Hydroxybutanoyl-[acyl-carrier protein] <=> But-2-enoyl-[acyl-carrier protein]. (3R)-3-Hydroxybutanoyl-[acyl-carrier protein] <=> But-2-enoyl-[acyl-carrier protein] + H2O (R04428, EC 4.2.1.59). Catalysed by 3-hydroxyacyl-[acyl-carrier-protein] dehydratase: fabZ (CCV52592_0865).
Step 4: But-2-enoyl-[acyl-carrier protein] <=> Butyryl-[acp]. Butyryl-[acp] + NAD+ <=> But-2-enoyl-[acyl-carrier protein] + NADH + H+ (R04429, EC 1.3.1.9). Catalysed by enoyl-[acyl-carrier protein] reductase I: fabI (CCV52592_1245). Alternatively: Butyryl-[acp] + NADP+ <=> But-2-enoyl-[acyl-carrier protein] + NADPH + H+ (R04430, EC 1.3.1.10). Catalysed by enoyl-[acyl-carrier protein] reductase I: fabI.
Step 5: Butyryl-[acp] + Malonyl-[acyl-carrier protein] <=> 3-Oxohexanoyl-[acp]. Butyryl-[acp] + Malonyl-[acyl-carrier protein] <=> 3-Oxohexanoyl-[acp] + CO2 + Acyl-carrier protein (R04952, EC 2.3.1.179, 2.3.1.41). Catalysed by 3-oxoacyl-[acyl-carrier-protein] synthase I: CCV52592_1166; 3-oxoacyl-[acyl-carrier-protein] synthase II: CCV52592_1163, fabF.
Step 6: 3-Oxohexanoyl-[acp] <=> (3R)-3-Hydroxyhexanoyl-[acyl-carrier protein]. (3R)-3-Hydroxyhexanoyl-[acyl-carrier protein] + NADP+ <=> 3-Oxohexanoyl-[acp] + NADPH + H+ (R04953, EC 1.1.1.100). Catalysed by 3-oxoacyl-[acyl-carrier protein] reductase: fabG, CCV52592_1164.
Step 7: (3R)-3-Hydroxyhexanoyl-[acyl-carrier protein] <=> trans-Hex-2-enoyl-[acp]. (3R)-3-Hydroxyhexanoyl-[acyl-carrier protein] <=> trans-Hex-2-enoyl-[acp] + H2O (R04954, EC 4.2.1.59). Catalysed by 3-hydroxyacyl-[acyl-carrier-protein] dehydratase: fabZ.
Step 8: trans-Hex-2-enoyl-[acp] <=> Hexanoyl-[acp]. Hexanoyl-[acp] + NAD+ <=> trans-Hex-2-enoyl-[acp] + NADH + H+ (R04955, EC 1.3.1.9). Catalysed by enoyl-[acyl-carrier protein] reductase I: fabI. Alternatively: Hexanoyl-[acp] + NADP+ <=> trans-Hex-2-enoyl-[acp] + NADPH + H+ (R04956, EC 1.3.1.10). Catalysed by enoyl-[acyl-carrier protein] reductase I: fabI.
Step 9: Hexanoyl-[acp] + Malonyl-[acyl-carrier protein] <=> 3-Oxooctanoyl-[acp]. Hexanoyl-[acp] + Malonyl-[acyl-carrier protein] <=> 3-Oxooctanoyl-[acp] + CO2 + Acyl-carrier protein (R04957, EC 2.3.1.179, 2.3.1.41). Catalysed by 3-oxoacyl-[acyl-carrier-protein] synthase I: CCV52592_1166; 3-oxoacyl-[acyl-carrier-protein] synthase II: CCV52592_1163, fabF.
Step 10: 3-Oxooctanoyl-[acp] <=> (3R)-3-Hydroxyoctanoyl-[acyl-carrier protein]. (3R)-3-Hydroxyoctanoyl-[acyl-carrier protein] + NADP+ <=> 3-Oxooctanoyl-[acp] + NADPH + H+ (R04536, EC 1.1.1.100). Catalysed by 3-oxoacyl-[acyl-carrier protein] reductase: fabG, CCV52592_1164.
Step 11: (3R)-3-Hydroxyoctanoyl-[acyl-carrier protein] <=> trans-Oct-2-enoyl-[acp]. (3R)-3-Hydroxyoctanoyl-[acyl-carrier protein] <=> trans-Oct-2-enoyl-[acp] + H2O (R04537, EC 4.2.1.59). Catalysed by 3-hydroxyacyl-[acyl-carrier-protein] dehydratase: fabZ.
Step 12: trans-Oct-2-enoyl-[acp] <=> Octanoyl-[acp]. Octanoyl-[acp] + NAD+ <=> trans-Oct-2-enoyl-[acp] + NADH + H+ (R04958, EC 1.3.1.9). Catalysed by enoyl-[acyl-carrier protein] reductase I: fabI. Alternatively: Octanoyl-[acp] + NADP+ <=> trans-Oct-2-enoyl-[acp] + NADPH + H+ (R04959, EC 1.3.1.10). Catalysed by enoyl-[acyl-carrier protein] reductase I: fabI.
Step 13: Octanoyl-[acp] + Malonyl-[acyl-carrier protein] <=> 3-Oxodecanoyl-[acp]. Octanoyl-[acp] + Malonyl-[acyl-carrier protein] <=> 3-Oxodecanoyl-[acp] + CO2 + Acyl-carrier protein (R04960, EC 2.3.1.179, 2.3.1.41). Catalysed by 3-oxoacyl-[acyl-carrier-protein] synthase I: CCV52592_1166; 3-oxoacyl-[acyl-carrier-protein] synthase II: CCV52592_1163, fabF.
Step 14: 3-Oxodecanoyl-[acp] <=> (3R)-3-Hydroxydecanoyl-[acyl-carrier protein]. (3R)-3-Hydroxydecanoyl-[acyl-carrier protein] + NADP+ <=> 3-Oxodecanoyl-[acp] + NADPH (R04534, EC 1.1.1.100). Catalysed by 3-oxoacyl-[acyl-carrier protein] reductase: fabG, CCV52592_1164.
Step 15: (3R)-3-Hydroxydecanoyl-[acyl-carrier protein] <=> trans-Dec-2-enoyl-[acp]. (3R)-3-Hydroxydecanoyl-[acyl-carrier protein] <=> trans-Dec-2-enoyl-[acp] + H2O (R04535, EC 4.2.1.59). Catalysed by 3-hydroxyacyl-[acyl-carrier-protein] dehydratase: fabZ.
Step 16: trans-Dec-2-enoyl-[acp] <=> Decanoyl-[acp]. Decanoyl-[acp] + NAD+ <=> trans-Dec-2-enoyl-[acp] + NADH + H+ (R04961, EC 1.3.1.9). Catalysed by enoyl-[acyl-carrier protein] reductase I: fabI. Alternatively: Decanoyl-[acp] + NADP+ <=> trans-Dec-2-enoyl-[acp] + NADPH + H+ (R04962, EC 1.3.1.10). Catalysed by enoyl-[acyl-carrier protein] reductase I: fabI.
Step 17: Decanoyl-[acp] + Malonyl-[acyl-carrier protein] <=> 3-Oxododecanoyl-[acp]. Decanoyl-[acp] + Malonyl-[acyl-carrier protein] <=> 3-Oxododecanoyl-[acp] + CO2 + Acyl-carrier protein (R04963, EC 2.3.1.179, 2.3.1.41). Catalysed by 3-oxoacyl-[acyl-carrier-protein] synthase I: CCV52592_1166; 3-oxoacyl-[acyl-carrier-protein] synthase II: CCV52592_1163, fabF.
Step 18: 3-Oxododecanoyl-[acp] <=> (3R)-3-Hydroxydodecanoyl-[acyl-carrier protein]. (3R)-3-Hydroxydodecanoyl-[acyl-carrier protein] + NADP+ <=> 3-Oxododecanoyl-[acp] + NADPH + H+ (R04964, EC 1.1.1.100). Catalysed by 3-oxoacyl-[acyl-carrier protein] reductase: fabG, CCV52592_1164.
Step 19: (3R)-3-Hydroxydodecanoyl-[acyl-carrier protein] <=> trans-Dodec-2-enoyl-[acp]. (3R)-3-Hydroxydodecanoyl-[acyl-carrier protein] <=> trans-Dodec-2-enoyl-[acp] + H2O (R04965, EC 4.2.1.59). Catalysed by 3-hydroxyacyl-[acyl-carrier-protein] dehydratase: fabZ.
Step 20: trans-Dodec-2-enoyl-[acp] <=> Dodecanoyl-[acyl-carrier protein]. Dodecanoyl-[acyl-carrier protein] + NAD+ <=> trans-Dodec-2-enoyl-[acp] + NADH + H+ (R04724, EC 1.3.1.9). Catalysed by enoyl-[acyl-carrier protein] reductase I: fabI. Alternatively: Dodecanoyl-[acyl-carrier protein] + NADP+ <=> trans-Dodec-2-enoyl-[acp] + NADPH + H+ (R04725, EC 1.3.1.10). Catalysed by enoyl-[acyl-carrier protein] reductase I: fabI.
Step 21: Dodecanoyl-[acyl-carrier protein] + Malonyl-[acyl-carrier protein] <=> 3-Oxotetradecanoyl-[acp]. Dodecanoyl-[acyl-carrier protein] + Malonyl-[acyl-carrier protein] <=> 3-Oxotetradecanoyl-[acp] + CO2 + Acyl-carrier protein (R04726, EC 2.3.1.179, 2.3.1.41). Catalysed by 3-oxoacyl-[acyl-carrier-protein] synthase I: CCV52592_1166; 3-oxoacyl-[acyl-carrier-protein] synthase II: CCV52592_1163, fabF.
Step 22: 3-Oxotetradecanoyl-[acp] <=> (3R)-3-Hydroxytetradecanoyl-[acyl-carrier protein]. (3R)-3-Hydroxytetradecanoyl-[acyl-carrier protein] + NADP+ <=> 3-Oxotetradecanoyl-[acp] + NADPH + H+ (R04566, EC 1.1.1.100). Catalysed by 3-oxoacyl-[acyl-carrier protein] reductase: fabG, CCV52592_1164.
Step 23: (3R)-3-Hydroxytetradecanoyl-[acyl-carrier protein] <=> trans-Tetradec-2-enoyl-[acp]. (3R)-3-Hydroxytetradecanoyl-[acyl-carrier protein] <=> trans-Tetradec-2-enoyl-[acp] + H2O (R04568, EC 4.2.1.59). Catalysed by 3-hydroxyacyl-[acyl-carrier-protein] dehydratase: fabZ.
Step 24: trans-Tetradec-2-enoyl-[acp] <=> Tetradecanoyl-[acp]. Tetradecanoyl-[acp] + NAD+ <=> trans-Tetradec-2-enoyl-[acp] + NADH + H+ (R04966, EC 1.3.1.9). Catalysed by enoyl-[acyl-carrier protein] reductase I: fabI. Alternatively: Tetradecanoyl-[acp] + NADP+ <=> trans-Tetradec-2-enoyl-[acp] + NADPH + H+ (R04967, EC 1.3.1.10). Catalysed by enoyl-[acyl-carrier protein] reductase I: fabI.
Step 25: Tetradecanoyl-[acp] + Malonyl-[acyl-carrier protein] <=> 3-Oxohexadecanoyl-[acp]. Tetradecanoyl-[acp] + Malonyl-[acyl-carrier protein] <=> 3-Oxohexadecanoyl-[acp] + CO2 + Acyl-carrier protein (R04968, EC 2.3.1.179, 2.3.1.41). Catalysed by 3-oxoacyl-[acyl-carrier-protein] synthase I: CCV52592_1166; 3-oxoacyl-[acyl-carrier-protein] synthase II: CCV52592_1163, fabF.
Step 26: 3-Oxohexadecanoyl-[acp] <=> (3R)-3-Hydroxypalmitoyl-[acyl-carrier protein]. (3R)-3-Hydroxypalmitoyl-[acyl-carrier protein] + NADP+ <=> 3-Oxohexadecanoyl-[acp] + NADPH + H+ (R04543, EC 1.1.1.100). Catalysed by 3-oxoacyl-[acyl-carrier protein] reductase: fabG, CCV52592_1164.
Step 27: (3R)-3-Hydroxypalmitoyl-[acyl-carrier protein] <=> trans-Hexadec-2-enoyl-[acp]. (3R)-3-Hydroxypalmitoyl-[acyl-carrier protein] <=> trans-Hexadec-2-enoyl-[acp] + H2O (R04544, EC 4.2.1.59). Catalysed by 3-hydroxyacyl-[acyl-carrier-protein] dehydratase: fabZ.
Step 28: trans-Hexadec-2-enoyl-[acp] <=> Hexadecanoyl-[acp]. Hexadecanoyl-[acp] + NAD+ <=> trans-Hexadec-2-enoyl-[acp] + NADH + H+ (R04969, EC 1.3.1.9). Catalysed by enoyl-[acyl-carrier protein] reductase I: fabI. Alternatively: Hexadecanoyl-[acp] + NADP+ <=> trans-Hexadec-2-enoyl-[acp] + NADPH + H+ (R04970, EC 1.3.1.10). Catalysed by enoyl-[acyl-carrier protein] reductase I: fabI.

[Reaction sequence 2]
Step 1: Pyruvate <=> (S)-2-Acetolactate. (S)-2-Acetolactate + CO2 <=> 2 Pyruvate (R00226, EC 2.2.1.6). Catalysed by acetolactate synthase I/II/III large subunit: ilvI (CCV52592_1428); acetolactate synthase I/III small subunit: ilvH (CCV52592_1429).
Step 2: (S)-2-Acetolactate <=> 3-Hydroxy-3-methyl-2-oxobutanoic acid (R05071, EC 1.1.1.86). Catalysed by ketol-acid reductoisomerase: ilvC (CCV52592_1581).
Step 3: 3-Hydroxy-3-methyl-2-oxobutanoic acid => (R)-2,3-Dihydroxy-3-methylbutanoate. (R)-2,3-Dihydroxy-3-methylbutanoate + NADP+ <=> 3-Hydroxy-3-methyl-2-oxobutanoic acid + NADPH + H+ (R04440, EC 1.1.1.86). Catalysed by ketol-acid reductoisomerase: ilvC.
  Alternative to steps 2-3: (S)-2-Acetolactate => (R)-2,3-Dihydroxy-3-methylbutanoate. (R)-2,3-Dihydroxy-3-methylbutanoate + NADP+ <=> (S)-2-Acetolactate + NADPH + H+ (R04439, EC 1.1.1.86). Catalysed by ketol-acid reductoisomerase: ilvC.
Step 4: (R)-2,3-Dihydroxy-3-methylbutanoate <=> 3-Methyl-2-oxobutanoic acid. (R)-2,3-Dihydroxy-3-methylbutanoate <=> 3-Methyl-2-oxobutanoic acid + H2O (R04441, EC 4.2.1.9). Catalysed by dihydroxy-acid dehydratase: ilvD (CCV52592_2036).
Step 5: 3-Methyl-2-oxobutanoic acid <=> L-Valine. L-Valine + 2-Oxoglutarate <=> 3-Methyl-2-oxobutanoic acid + L-Glutamate (R01214, EC 2.6.1.42). Catalysed by branched-chain amino acid aminotransferase: ilvE (CCV52592_0855).
Step 6: New starting compound: 2-Oxobutanoate <=> (S)-2-Aceto-2-hydroxybutanoate. Pyruvate + 2-Oxobutanoate <=> (S)-2-Aceto-2-hydroxybutanoate + CO2 (R08648, EC 2.2.1.6). Catalysed by acetolactate synthase I/II/III large subunit: ilvI; acetolactate synthase I/III small subunit: ilvH.
Step 7: (S)-2-Aceto-2-hydroxybutanoate <=> (R)-3-Hydroxy-3-methyl-2-oxopentanoate (R05069, EC 1.1.1.86). Catalysed by ketol-acid reductoisomerase: ilvC.
Step 8: (R)-3-Hydroxy-3-methyl-2-oxopentanoate => (R)-2,3-Dihydroxy-3-methylpentanoate. (R)-2,3-Dihydroxy-3-methylpentanoate + NADP+ <=> (R)-3-Hydroxy-3-methyl-2-oxopentanoate + NADPH + H+ (R05068, EC 1.1.1.86). Catalysed by ketol-acid reductoisomerase: ilvC.
Step 9: (R)-2,3-Dihydroxy-3-methylpentanoate <=> (S)-3-Methyl-2-oxopentanoic acid. (R)-2,3-Dihydroxy-3-methylpentanoate <=> (S)-3-Methyl-2-oxopentanoic acid + H2O (R05070, EC 4.2.1.9). Catalysed by dihydroxy-acid dehydratase: ilvD.
Step 10: (S)-3-Methyl-2-oxopentanoic acid <=> L-Isoleucine. L-Isoleucine + 2-Oxoglutarate <=> (S)-3-Methyl-2-oxopentanoic acid + L-Glutamate (R02199, EC 2.6.1.42). Catalysed by branched-chain amino acid aminotransferase: ilvE.

[Reaction sequence 3]
Step 1: 5-Phospho-alpha-D-ribose 1-diphosphate <=> 1-(5-Phospho-D-ribosyl)-ATP. 1-(5-Phospho-D-ribosyl)-ATP + Diphosphate <=> ATP + 5-Phospho-alpha-D-ribose 1-diphosphate (R01071, EC 2.4.2.17). Catalysed by ATP phosphoribosyltransferase: hisG(S) (CCV52592_0991).
Step 2: 1-(5-Phospho-D-ribosyl)-ATP <=> Phosphoribosyl-AMP. 1-(5-Phospho-D-ribosyl)-ATP + H2O <=> Phosphoribosyl-AMP + Diphosphate (R04035, EC 3.6.1.31). Catalysed by phosphoribosyl-AMP cyclohydrolase / phosphoribosyl-ATP pyrophosphohydrolase: hisIE (CCV52592_0853).
Step 3: Phosphoribosyl-AMP <=> 5-(5-Phospho-D-ribosylaminoformimino)-1-(5-phosphoribosyl)-imidazole-4-carboxamide. Phosphoribosyl-AMP + H2O <=> 5-(5-Phospho-D-ribosylaminoformimino)-1-(5-phosphoribosyl)-imidazole-4-carboxamide (R04037, EC 3.5.4.19). Catalysed by phosphoribosyl-AMP cyclohydrolase / phosphoribosyl-ATP pyrophosphohydrolase: hisIE.
Step 4: 5-(5-Phospho-D-ribosylaminoformimino)-1-(5-phosphoribosyl)-imidazole-4-carboxamide <=> N-(5'-Phospho-D-1'-ribulosylformimino)-5-amino-1-(5''-phospho-D-ribosyl)-4-imidazolecarboxamide (R04640, EC 5.3.1.16). Catalysed by phosphoribosylformimino-5-aminoimidazole carboxamide ribotide isomerase: hisA (CCV52592_1199).
Step 5: N-(5'-Phospho-D-1'-ribulosylformimino)-5-amino-1-(5''-phospho-D-ribosyl)-4-imidazolecarboxamide <=> D-erythro-1-(Imidazol-4-yl)glycerol 3-phosphate. N-(5'-Phospho-D-1'-ribulosylformimino)-5-amino-1-(5''-phospho-D-ribosyl)-4-imidazolecarboxamide + L-Glutamine <=> D-erythro-1-(Imidazol-4-yl)glycerol 3-phosphate + 1-(5'-Phosphoribosyl)-5-amino-4-imidazolecarboxamide + L-Glutamate (R04558, EC 4.3.2.10). Catalysed by imidazole glycerol-phosphate synthase subunit HisF: hisF (CCV52592_1117); imidazole glycerol-phosphate synthase subunit HisH: hisH (CCV52592_1200).
Step 6: D-erythro-1-(Imidazol-4-yl)glycerol 3-phosphate <=> 3-(Imidazol-4-yl)-2-oxopropyl phosphate. D-erythro-1-(Imidazol-4-yl)glycerol 3-phosphate <=> 3-(Imidazol-4-yl)-2-oxopropyl phosphate + H2O (R03457, EC 4.2.1.19). Catalysed by imidazoleglycerol-phosphate dehydratase: hisB (CCV52592_0457).
Step 7: 3-(Imidazol-4-yl)-2-oxopropyl phosphate <=> L-Histidinol phosphate. L-Histidinol phosphate + 2-Oxoglutarate <=> 3-(Imidazol-4-yl)-2-oxopropyl phosphate + L-Glutamate (R03243, EC 2.6.1.9). Catalysed by histidinol-phosphate aminotransferase: hisC (CCV52592_1667).
Step 8: L-Histidinol phosphate <=> L-Histidinol. L-Histidinol phosphate + H2O <=> L-Histidinol + Orthophosphate (R03013, EC 3.1.3.15). Catalysed by histidinol-phosphatase (PHP family): hisJ (CCV52592_0277).
Step 9: L-Histidinol <=> L-Histidinal. L-Histidinol + NAD+ <=> L-Histidinal + NADH + H+ (R03012, EC 1.1.1.23). Catalysed by histidinol dehydrogenase: hisD (CCV52592_0109).
Step 10: L-Histidinal <=> L-Histidine. L-Histidinal + H2O + NAD+ <=> L-Histidine + NADH + H+ (R01163, EC 1.1.1.23). Catalysed by histidinol dehydrogenase: hisD.

[Reaction sequence 4]
Step 1: L-Aspartate <=> 4-Phospho-L-aspartate. ATP + L-Aspartate <=> ADP + 4-Phospho-L-aspartate (R00480, EC 2.7.2.4). Catalysed by aspartate kinase: lysC (CCV52592_1570).
Step 2: 4-Phospho-L-aspartate <=> L-Aspartate 4-semialdehyde. L-Aspartate 4-semialdehyde + Orthophosphate + NADP+ <=> 4-Phospho-L-aspartate + NADPH + H+ (R02291, EC 1.2.1.11). Catalysed by aspartate-semialdehyde dehydrogenase: asd (CCV52592_1463).
Step 3: L-Aspartate 4-semialdehyde <=> (2S,4S)-4-Hydroxy-2,3,4,5-tetrahydrodipicolinate. L-Aspartate 4-semialdehyde + Pyruvate <=> (2S,4S)-4-Hydroxy-2,3,4,5-tetrahydrodipicolinate + H2O (R10147, EC 4.3.3.7). Catalysed by 4-hydroxy-tetrahydrodipicolinate synthase: dapA (CCV52592_1138).
Step 4: (2S,4S)-4-Hydroxy-2,3,4,5-tetrahydrodipicolinate <=> 2,3,4,5-Tetrahydrodipicolinate. 2,3,4,5-Tetrahydrodipicolinate + NAD+ + H2O <=> (2S,4S)-4-Hydroxy-2,3,4,5-tetrahydrodipicolinate + NADH + H+ (R04198, EC 1.17.1.8). Catalysed by 4-hydroxy-tetrahydrodipicolinate reductase: dapB (CCV52592_0841). Alternatively: 2,3,4,5-Tetrahydrodipicolinate + NADP+ + H2O <=> (2S,4S)-4-Hydroxy-2,3,4,5-tetrahydrodipicolinate + NADPH + H+ (R04199, EC 1.17.1.8). Catalysed by 4-hydroxy-tetrahydrodipicolinate reductase: dapB.
Step 5: 2,3,4,5-Tetrahydrodipicolinate <=> N-Succinyl-2-L-amino-6-oxoheptanedioate. Succinyl-CoA + 2,3,4,5-Tetrahydrodipicolinate + H2O <=> CoA + N-Succinyl-2-L-amino-6-oxoheptanedioate (R04365, EC 2.3.1.117). Catalysed by 2,3,4,5-tetrahydropyridine-2,6-dicarboxylate N-succinyltransferase: dapD (CCV52592_0213).
Step 6: N-Succinyl-2-L-amino-6-oxoheptanedioate <=> N-Succinyl-LL-2,6-diaminoheptanedioate. N-Succinyl-LL-2,6-diaminoheptanedioate + 2-Oxoglutarate <=> N-Succinyl-2-L-amino-6-oxoheptanedioate + L-Glutamate (R04475, EC 2.6.1.17). Catalysed by acetylornithine/N-succinyldiaminopimelate aminotransferase: argD (CCV52592_1387).
Step 7: N-Succinyl-LL-2,6-diaminoheptanedioate <=> LL-2,6-Diaminoheptanedioate. N-Succinyl-LL-2,6-diaminoheptanedioate + H2O <=> Succinate + LL-2,6-Diaminoheptanedioate (R02734, EC 3.5.1.18). Catalysed by succinyl-diaminopimelate desuccinylase: dapE (CCV52592_0990).
Step 8: LL-2,6-Diaminoheptanedioate <=> meso-2,6-Diaminoheptanedioate (R02735, EC 5.1.1.7). Catalysed by diaminopimelate epimerase: dapF (CCV52592_0348).
Step 9: meso-2,6-Diaminoheptanedioate <=> L-Lysine. meso-2,6-Diaminoheptanedioate <=> L-Lysine + CO2 (R00451, EC 4.1.1.20). Catalysed by diaminopimelate decarboxylase: lysA (CCV52592_1665).

[Reaction sequence 5]
Step 1: L-Glutamate <=> L-Glutamyl-tRNA(Glu). tRNA(Glu) + L-Glutamate + ATP <=> L-Glutamyl-tRNA(Glu) + Diphosphate + AMP (R05578, EC 6.1.1.17, 6.1.1.24). Catalysed by glutamyl-tRNA synthetase: gltX2 (CCV52592_0548); nondiscriminating glutamyl-tRNA synthetase: gltX1 (CCV52592_0438).
Step 2: L-Glutamyl-tRNA(Glu) <=> (S)-4-Amino-5-oxopentanoate. L-Glutamyl-tRNA(Glu) + NADPH + H+ <=> (S)-4-Amino-5-oxopentanoate + tRNA(Glu) + NADP+ (R04109, EC 1.2.1.70). Catalysed by glutamyl-tRNA reductase: hemA (CCV52592_0764).
Step 3: (S)-4-Amino-5-oxopentanoate <=> 5-Aminolevulinate. 5-Aminolevulinate <=> (S)-4-Amino-5-oxopentanoate (R02272, EC 5.4.3.8). Catalysed by glutamate-1-semialdehyde 2,1-aminomutase: hemL (CCV52592_0797).
Step 4: 5-Aminolevulinate <=> Porphobilinogen. 2 5-Aminolevulinate <=> Porphobilinogen + 2 H2O (R00036, EC 4.2.1.24). Catalysed by porphobilinogen synthase: hemB (CCV52592_1348).
Step 5: Porphobilinogen <=> Hydroxymethylbilane. 4 Porphobilinogen + H2O <=> Hydroxymethylbilane + 4 Ammonia (R00084, EC 2.5.1.61). Catalysed by hydroxymethylbilane synthase: hemC (CCV52592_0767).
Step 6: Hydroxymethylbilane <=> Uroporphyrinogen III. Hydroxymethylbilane <=> Uroporphyrinogen III + H2O (R03165, EC 4.2.1.75). Catalysed by uroporphyrinogen-III synthase: hemD (CCV52592_0948).
Step 7: Uroporphyrinogen III <=> Coproporphyrinogen III. Uroporphyrinogen III <=> Coproporphyrinogen III + 4 CO2 (R03197, EC 4.1.1.37). Catalysed by uroporphyrinogen decarboxylase: hemE (CCV52592_1470).
Step 8: Coproporphyrinogen III <=> Protoporphyrinogen IX. Coproporphyrinogen III + 2 S-Adenosyl-L-methionine <=> Protoporphyrinogen IX + 2 CO2 + 2 L-Methionine + 2 5'-Deoxyadenosine (R06895, EC 1.3.98.3). Catalysed by oxygen-independent coproporphyrinogen III oxidase: hemN3 (CCV52592_0159).
Step 9: Protoporphyrinogen IX <=> Protoporphyrin. Protoporphyrinogen IX + 3 Acceptor <=> Protoporphyrin + 3 Reduced acceptor (R12605, EC 1.3.99.-). Catalysed by protoporphyrinogen IX oxidase: CCV52592_0745.
Step 10: Protoporphyrin <=> Heme. Protoporphyrin + Fe2+ <=> Heme + 2 H+ (R00310, EC 4.98.1.1). Catalysed by protoporphyrin/coproporphyrin ferrochelatase: hemH (CCV52592_0688).

[Reaction sequence 6]
Step 1: ADP <=> dADP. dADP + Thioredoxin disulfide + H2O <=> Thioredoxin + ADP (R02017, EC 1.17.4.1). Catalysed by ribonucleoside-diphosphate reductase alpha chain: nrdA (CCV52592_1122); ribonucleoside-diphosphate reductase beta chain: nrdB (CCV52592_2093).
Step 2: dADP <=> dATP. ATP + dADP <=> ADP + dATP (R01137, EC 2.7.4.6). Catalysed by nucleoside-diphosphate kinase: ndk (CCV52592_1702).
Step 3: New starting compound: GDP <=> dGDP. dGDP + Thioredoxin disulfide + H2O <=> GDP + Thioredoxin (R02019, EC 1.17.4.1). Catalysed by ribonucleoside-diphosphate reductase alpha chain: nrdA; ribonucleoside-diphosphate reductase beta chain: nrdB.
Step 4: dGDP <=> dGTP. ATP + dGDP <=> ADP + dGTP (R01857, EC 2.7.4.6). Catalysed by nucleoside-diphosphate kinase: ndk.
Step 5: New starting compound: CDP <=> dCDP. dCDP + Thioredoxin disulfide + H2O <=> Thioredoxin + CDP (R02024, EC 1.17.4.1). Catalysed by ribonucleoside-diphosphate reductase alpha chain: nrdA; ribonucleoside-diphosphate reductase beta chain: nrdB.
Step 6: dCDP <=> dCTP. ATP + dCDP <=> ADP + dCTP (R02326, EC 2.7.4.6). Catalysed by nucleoside-diphosphate kinase: ndk.
Step 7: New starting compound: UDP <=> dUDP. dUDP + Thioredoxin disulfide + H2O <=> Thioredoxin + UDP (R02018, EC 1.17.4.1). Catalysed by ribonucleoside-diphosphate reductase alpha chain: nrdA; ribonucleoside-diphosphate reductase beta chain: nrdB.
Step 8: dUDP <=> dUTP. ATP + dUDP <=> ADP + dUTP (R02331, EC 2.7.4.6). Catalysed by nucleoside-diphosphate kinase: ndk.

[Reaction sequence 7]
Step 1: Oxaloacetate <=> Phosphoenolpyruvate. ATP + Oxaloacetate <=> ADP + Phosphoenolpyruvate + CO2 (R00341, EC 4.1.1.49). Catalysed by phosphoenolpyruvate carboxykinase (ATP): pckA (CCV52592_0965).
Step 2: Phosphoenolpyruvate <=> 2-Phospho-D-glycerate. 2-Phospho-D-glycerate <=> Phosphoenolpyruvate + H2O (R00658, EC 4.2.1.11). Catalysed by enolase 1/2/3: eno (CCV52592_0615).
Step 3: 2-Phospho-D-glycerate <=> 3-Phospho-D-glycerate (R01518, EC 5.4.2.12). Catalysed by 2,3-bisphosphoglycerate-independent phosphoglycerate mutase: pgm (CCV52592_1044).
Step 4: 3-Phospho-D-glycerate <=> 3-Phospho-D-glyceroyl phosphate. ATP + 3-Phospho-D-glycerate <=> ADP + 3-Phospho-D-glyceroyl phosphate (R01512, EC 2.7.2.3). Catalysed by phosphoglycerate kinase: pgk (CCV52592_1248).
Step 5: 3-Phospho-D-glyceroyl phosphate <=> D-Glyceraldehyde 3-phosphate. D-Glyceraldehyde 3-phosphate + Orthophosphate + NAD+ <=> 3-Phospho-D-glyceroyl phosphate + NADH + H+ (R01061, EC 1.2.1.12). Catalysed by glyceraldehyde 3-phosphate dehydrogenase (phosphorylating): gapA (CCV52592_1249).
Step 6: D-Glyceraldehyde 3-phosphate <=> Glycerone phosphate (R01015, EC 5.3.1.1). Catalysed by triosephosphate isomerase (TIM): tpiA (CCV52592_1247).
Step 7: Glycerone phosphate + D-Glyceraldehyde 3-phosphate <=> D-Fructose 1,6-bisphosphate. D-Fructose 1,6-bisphosphate <=> Glycerone phosphate + D-Glyceraldehyde 3-phosphate (R01068, EC 4.1.2.13). Catalysed by fructose-bisphosphate aldolase, class II: fbaA (CCV52592_0113).
Step 8: D-Fructose 1,6-bisphosphate <=> D-Fructose 6-phosphate. D-Fructose 1,6-bisphosphate + H2O <=> D-Fructose 6-phosphate + Orthophosphate (R00762, EC 3.1.3.11). Catalysed by fructose-1,6-bisphosphatase I: fbp (CCV52592_0443).

[Reaction sequence 8]
Step 1: GTP <=> Formamidopyrimidine nucleoside triphosphate. GTP + H2O <=> Formamidopyrimidine nucleoside triphosphate (R00428, EC 3.5.4.16). Catalysed by GTP cyclohydrolase IA: folE (CCV52592_1496); GTP cyclohydrolase I: CCV52592_0285.
Step 2: Formamidopyrimidine nucleoside triphosphate <=> 2,5-Diaminopyrimidine nucleoside triphosphate. Formamidopyrimidine nucleoside triphosphate + H2O <=> 2,5-Diaminopyrimidine nucleoside triphosphate + Formate (R05046, EC 3.5.4.16). Catalysed by GTP cyclohydrolase IA: folE; GTP cyclohydrolase I: CCV52592_0285.
Step 3: 2,5-Diaminopyrimidine nucleoside triphosphate <=> 2,5-Diamino-6-(5'-triphosphoryl-3',4'-trihydroxy-2'-oxopentyl)-amino-4-oxopyrimidine (R05048, EC 3.5.4.16). Catalysed by GTP cyclohydrolase IA: folE; GTP cyclohydrolase I: CCV52592_0285.
Step 4: 2,5-Diamino-6-(5'-triphosphoryl-3',4'-trihydroxy-2'-oxopentyl)-amino-4-oxopyrimidine <=> 7,8-Dihydroneopterin 3'-triphosphate. 7,8-Dihydroneopterin 3'-triphosphate + H2O <=> 2,5-Diamino-6-(5'-triphosphoryl-3',4'-trihydroxy-2'-oxopentyl)-amino-4-oxopyrimidine (R04639, EC 3.5.4.16). Catalysed by GTP cyclohydrolase IA: folE; GTP cyclohydrolase I: CCV52592_0285.
Step 5: 7,8-Dihydroneopterin 3'-triphosphate <=> 6-Carboxy-5,6,7,8-tetrahydropterin. 7,8-Dihydroneopterin 3'-triphosphate + H2O <=> 6-Carboxy-5,6,7,8-tetrahydropterin + Acetaldehyde + Triphosphate (R09959, EC 4.1.2.50). Catalysed by 6-pyruvoyltetrahydropterin/6-carboxytetrahydropterin synthase: queD (CCV52592_0824).
Step 6: 6-Carboxy-5,6,7,8-tetrahydropterin <=> 7-Carboxy-7-carbaguanine. 6-Carboxy-5,6,7,8-tetrahydropterin <=> 7-Carboxy-7-carbaguanine + Ammonia (R10002, EC 4.3.99.3). Catalysed by 7-carboxy-7-deazaguanine synthase: queE (CCV52592_0823).
Step 7: 7-Carboxy-7-carbaguanine <=> 7-Cyano-7-carbaguanine. 2 ATP + Ammonia + 7-Carboxy-7-carbaguanine <=> 2 AMP + 2 Diphosphate + 7-Cyano-7-carbaguanine (R09978, EC 6.3.4.20). Catalysed by 7-cyano-7-deazaguanine synthase: queC (CCV52592_0448).
Step 8: 7-Cyano-7-carbaguanine <=> 7-Aminomethyl-7-carbaguanine. 7-Aminomethyl-7-carbaguanine + 2 NADP+ <=> 7-Cyano-7-carbaguanine + 2 NADPH + 2 H+ (R07605, EC 1.7.1.13). Catalysed by 7-cyano-7-deazaguanine reductase: queF (CCV52592_2053).

[Reaction sequence 9]
Step 1: Phosphoenolpyruvate + D-Erythrose 4-phosphate <=> 2-Dehydro-3-deoxy-D-arabino-heptonate 7-phosphate. Phosphoenolpyruvate + D-Erythrose 4-phosphate + H2O <=> 2-Dehydro-3-deoxy-D-arabino-heptonate 7-phosphate + Orthophosphate (R01826, EC 2.5.1.54). Catalysed by 3-deoxy-7-phosphoheptulonate synthase: aroG (CCV52592_1945).
Step 2: 2-Dehydro-3-deoxy-D-arabino-heptonate 7-phosphate <=> 3-Dehydroquinate. 2-Dehydro-3-deoxy-D-arabino-heptonate 7-phosphate <=> 3-Dehydroquinate + Orthophosphate (R03083, EC 4.2.3.4). Catalysed by 3-dehydroquinate synthase: aroB (CCV52592_1438).
Step 3: 3-Dehydroquinate <=> 3-Dehydroshikimate. 3-Dehydroquinate <=> 3-Dehydroshikimate + H2O (R03084, EC 4.2.1.10). Catalysed by 3-dehydroquinate dehydratase II: aroD (CCV52592_0364).
Step 4: 3-Dehydroshikimate <=> Shikimate. Shikimate + NADP+ <=> 3-Dehydroshikimate + NADPH + H+ (R02413, EC 1.1.1.25). Catalysed by shikimate dehydrogenase: aroE (CCV52592_1353).
Step 5: Shikimate <=> Shikimate 3-phosphate. ATP + Shikimate <=> ADP + Shikimate 3-phosphate (R02412, EC 2.7.1.71). Catalysed by shikimate kinase: aroK (CCV52592_1187).
Step 6: Shikimate 3-phosphate <=> 5-O-(1-Carboxyvinyl)-3-phosphoshikimate. Phosphoenolpyruvate + Shikimate 3-phosphate <=> Orthophosphate + 5-O-(1-Carboxyvinyl)-3-phosphoshikimate (R03460, EC 2.5.1.19). Catalysed by 3-phosphoshikimate 1-carboxyvinyltransferase: aroA (CCV52592_0516).
Step 7: 5-O-(1-Carboxyvinyl)-3-phosphoshikimate <=> Chorismate. 5-O-(1-Carboxyvinyl)-3-phosphoshikimate <=> Chorismate + Orthophosphate (R01714, EC 4.2.3.5). Catalysed by chorismate synthase: aroC (CCV52592_2064).

[Reaction sequence 10]
Step 1: Oxaloacetate + Acetyl-CoA <=> Citrate. Citrate + CoA <=> Acetyl-CoA + H2O + Oxaloacetate (R00351, EC 2.3.3.1). Catalysed by citrate synthase: gltA (CCV52592_0576).
Step 2: Citrate <=> Isocitrate. Citrate <=> cis-Aconitate + H2O (R01325, EC 4.2.1.3). Catalysed by aconitate hydratase 2 / 2-methylisocitrate dehydratase: acnB (CCV52592_1414). Then: Isocitrate <=> cis-Aconitate + H2O (R01900, EC 4.2.1.3). Catalysed by aconitate hydratase 2 / 2-methylisocitrate dehydratase: acnB. Alternatively: Citrate <=> Isocitrate (R01324, EC 4.2.1.3). Catalysed by aconitate hydratase 2 / 2-methylisocitrate dehydratase: acnB.
Step 3: Isocitrate <=> 2-Oxoglutarate. Isocitrate + NADP+ <=> Oxalosuccinate + NADPH + H+ (R01899, EC 1.1.1.42). Catalysed by isocitrate dehydrogenase: icd (CCV52592_1884). Then: Oxalosuccinate <=> 2-Oxoglutarate + CO2 (R00268, EC 1.1.1.42). Catalysed by isocitrate dehydrogenase: icd. Alternatively: Isocitrate + NADP+ <=> 2-Oxoglutarate + CO2 + NADPH + H+ (R00267, EC 1.1.1.42). Catalysed by isocitrate dehydrogenase: icd.

[Reaction sequence 11]
Step 1: D-Fructose 6-phosphate <=> D-Glucosamine 6-phosphate. L-Glutamine + D-Fructose 6-phosphate <=> L-Glutamate + D-Glucosamine 6-phosphate (R00768, EC 2.6.1.16). Catalysed by glutamine---fructose-6-phosphate transaminase (isomerizing): glmS (CCV52592_0218).
Step 2: D-Glucosamine 6-phosphate <=> alpha-D-Glucosamine 1-phosphate. alpha-D-Glucosamine 1-phosphate <=> D-Glucosamine 6-phosphate (R02060, EC 5.4.2.10). Catalysed by phosphoglucosamine mutase: glmM (CCV52592_0742).
Step 3: alpha-D-Glucosamine 1-phosphate <=> N-Acetyl-alpha-D-glucosamine 1-phosphate. Acetyl-CoA + alpha-D-Glucosamine 1-phosphate <=> CoA + N-Acetyl-alpha-D-glucosamine 1-phosphate (R05332, EC 2.3.1.157). Catalysed by bifunctional UDP-N-acetylglucosamine pyrophosphorylase / glucosamine-1-phosphate N-acetyltransferase: glmU (CCV52592_1268).
Step 4: N-Acetyl-alpha-D-glucosamine 1-phosphate <=> UDP-N-acetyl-alpha-D-glucosamine. UTP + N-Acetyl-alpha-D-glucosamine 1-phosphate <=> Diphosphate + UDP-N-acetyl-alpha-D-glucosamine (R00416, EC 2.7.7.23). Catalysed by bifunctional UDP-N-acetylglucosamine pyrophosphorylase / glucosamine-1-phosphate N-acetyltransferase: glmU.
Step 5: UDP-N-acetyl-alpha-D-glucosamine <=> UDP-N-acetyl-3-(1-carboxyvinyl)-D-glucosamine. Phosphoenolpyruvate + UDP-N-acetyl-alpha-D-glucosamine <=> UDP-N-acetyl-3-(1-carboxyvinyl)-D-glucosamine + Orthophosphate (R00660, EC 2.5.1.7). Catalysed by UDP-N-acetylglucosamine 1-carboxyvinyltransferase: murA (CCV52592_1092).
Step 6: UDP-N-acetyl-3-(1-carboxyvinyl)-D-glucosamine <=> UDP-N-acetylmuramate. UDP-N-acetylmuramate + NAD+ <=> UDP-N-acetyl-3-(1-carboxyvinyl)-D-glucosamine + NADH + H+ (R03191, EC 1.3.1.98). Catalysed by UDP-N-acetylmuramate dehydrogenase: murB (CCV52592_0618). Alternatively: UDP-N-acetylmuramate + NADP+ <=> UDP-N-acetyl-3-(1-carboxyvinyl)-D-glucosamine + NADPH + H+ (R03192, EC 1.3.1.98). Catalysed by UDP-N-acetylmuramate dehydrogenase: murB.

[Reaction sequence 12]
Step 1: Chorismate <=> Anthranilate. Chorismate + Ammonia <=> Anthranilate + Pyruvate + H2O (R00985, EC 4.1.3.27). Catalysed by anthranilate synthase component I: trpE (CCV52592_1683); anthranilate synthase/phosphoribosyltransferase: trpDG (CCV52592_1684). Alternatively: Chorismate + L-Glutamine <=> Anthranilate + Pyruvate + L-Glutamate (R00986, EC 4.1.3.27). Catalysed by anthranilate synthase component I: trpE; anthranilate synthase/phosphoribosyltransferase: trpDG.

The pathway described above: Metabolic pathways - Campylobacter curvus
KEGG pathway ccv01100
Class: Pathway map
